One subsystem of AGORA2 Escherichia coli EC1847, a genome-scale metabolic model of Escherichia coli EC1847, version 2.01: 5 reactions and 6 genes.

1. 6-phospho-3-hexuloisomerase, EC 5.3.1.27
   D-arabino-6-Phospho-hex-3-ulose <=> D-Fructose 6-phosphate  (cytosol)
   Genes: BE12_RS04465 or WP_001149589.1
   MetaNetX MNXR85335

2. alpha,beta-Dihydroxyethyl-TPP:formaldehyde glycolaldehydetransferase
   alpha,beta-Dihydroxyethyl-ThDP + formaldehyde <=> glycerone + H+ + Thiamine diphosphate  (cytosol)
   Genes: WP_000006821.1

3. D-Xylulose-5-phosphate:formaldehyde glycolaldehydetransferase
   formaldehyde + D-xylulose 5-phosphate(2-) <=> glycerone + Glyceraldehyde 3-phosphate  (cytosol)
   Genes: WP_000006821.1

4. formaldehyde dehydrogenase, EC 1.1.1, 1.1.1.284
   hydroxymethylglutathione + NAD+ <=> S-formylglutathionate(1-) + H+ + NADH  (cytosol)
   Genes: BE12_RS23240 or WP_000842102.1
   MetaNetX MNXR2062

5. S-(hydroxymethyl)glutathione:NADP+ oxidoreductase, EC 1.1.1.284
   S-(hydroxymethyl)glutathione(1-) + NADP+ <=> S-formylglutathionate(1-) + H+ + NADPH  (cytosol)
   Genes: WP_000646142.1 or (WP_000842102.1 or BE12_RS23240)
   MetaNetX MNXR8605

Genes: BE12_RS04465, WP_001149589.1, WP_000006821.1, BE12_RS23240, WP_000842102.1, WP_000646142.1

Subsystem: Methane metabolism